Glycerolipid metabolism in Lacticaseibacillus paracasei subsp. paracasei Lpp46
Subsystem of Lactobacillus paracasei subsp. paracasei Lpp46 (Tjmoutinho/Lactobacillus), a genome-scale metabolic model of Lacticaseibacillus paracasei subsp. paracasei Lpp46. It holds 3 reactions and 5 genes.
The model file names no subsystems; reactions are grouped by the subsystem or pathway that their identifiers have in BiGG, VMH, KEGG or MetaCyc, so a group may be only a fragment of its pathway.

1. glycerol:NAD+ 2-oxidoreductase, EC 1.1.1.6
   NAD + Glycerol <-> NADH + H+ + Glycerone  (cytosol)
   Genes: 1256222_._3_._peg_._1866 or 1256222_._3_._peg_._1866

2. ATP:glycerol 3-phosphotransferase, EC 2.7.1.30
   ATP + Glycerol <-> ADP + H+ + Glycerol-3-phosphate  (cytosol)
   Genes: 1256222_._3_._peg_._124 or 1256222_._3_._peg_._303

3. Glycerol:NAD+ oxidoreductase, EC 1.1.1.-, 1.1.1.1, 1.1.1.21
   NAD + Glycerol <-> NADH + H+ + D-Glyceraldehyde  (cytosol)
   Genes: 1256222_._3_._peg_._2047 or 1256222_._3_._peg_._57